# Inositol phosphate metabolism - Candidatus Arthromitus sp. SFB-mouse-Japan
KEGG pathway asf00562
Organism: Candidatus Arthromitus sp. SFB-mouse-Japan (Prokaryotes > Bacteria > Clostridia > Neoarthromitus)
The steps and any description are KEGG's general ones. This genome's genes are matched to them by orthology.
Class: Metabolism > Carbohydrate metabolism

[Reactions]
- 1-Phosphatidyl-D-myo-inositol => Inositol 1-phosphate. 1-Phosphatidyl-D-myo-inositol + H2O <=> Inositol 1-phosphate + 1,2-Diacyl-sn-glycerol (R03332, EC 3.1.4.3, 4.6.1.13). Catalysed by phospholipase C: SFBM_0315; 1-phosphatidylinositol phosphodiesterase: SFBM_0755.
- Glycerone phosphate => D-Glyceraldehyde 3-phosphate. D-Glyceraldehyde 3-phosphate <=> Glycerone phosphate (R01015, EC 5.3.1.1). Catalysed by triosephosphate isomerase (TIM): SFBM_0195.
